One subsystem of Morganella_morganii_subsp_morganii_KT (opencobra/cobratoolbox), a genome-scale metabolic model of Morganella morganii: 13 reactions and 14 genes.

1. adenylsuccinate lyase, EC 4.3.2.2
   N6-(1,2-Dicarboxyethyl)-AMP <-> AMP + Fumarate  (cytosol)
   Genes: 1124991.3.peg.2973 or 1124991.3.peg.341

2. adenylosuccinate lyase, EC 4.3.2.2
   (S)-2-[5-Amino-1-(5-phospho-D-ribosyl)imidazole-4-carboxamido]succinate <-> Fumarate + 5-Amino-1-(5-Phospho-D-ribosyl)imidazole-4-carboxamide  (cytosol)
   Genes: 1124991.3.peg.2973 or 1124991.3.peg.341

3. phosphoribosylaminoimidazolecarboxamide formyltransferase, EC 2.1.2.3
   5-Amino-1-(5-Phospho-D-ribosyl)imidazole-4-carboxamide + 10-Formyltetrahydrofolate <-> 5-Formamido-1-(5-phospho-D-ribosyl)imidazole-4-carboxamide + 5,6,7,8-Tetrahydrofolate  (cytosol)
   Genes: 1124991.3.peg.3375

4. IMP cyclohydrolase, EC 2.1.2.3, 3.5.4.10
   H2O + IMP <-> 5-Formamido-1-(5-phospho-D-ribosyl)imidazole-4-carboxamide  (cytosol)
   Genes: 1124991.3.peg.3375

5. glutamine phosphoribosyldiphosphate amidotransferase, EC 2.4.2.14
   H2O + L-glutamine + 5-Phospho-alpha-D-ribose 1-diphosphate -> L-glutamate(1-) + Diphosphate + 5-Phospho-beta-D-ribosylamine  (cytosol)
   Genes: 1124991.3.peg.436

6. phosphoribosylglycinamide synthetase
   ATP + Glycine + 5-Phospho-beta-D-ribosylamine -> H+ + phosphate + ADP + N1-(5-Phospho-D-ribosyl)glycinamide  (cytosol)
   Genes: 1124991.3.peg.3374

7. phosphoribosylglycinamide formyltransferase, irreversible
   10-Formyltetrahydrofolate + N1-(5-Phospho-D-ribosyl)glycinamide -> H+ + 5,6,7,8-Tetrahydrofolate + N2-Formyl-N1-(5-phospho-D-ribosyl)glycinamide  (cytosol)
   Genes: 1124991.3.peg.1138 or 1124991.3.peg.511

8. phosphoribosylformylglycinamidine synthase, EC 6.3.5.3
   H2O + ATP + L-glutamine + N2-Formyl-N1-(5-phospho-D-ribosyl)glycinamide -> H+ + phosphate + L-glutamate(1-) + ADP + 2-(Formamido)-N1-(5-phospho-D-ribosyl)acetamidine  (cytosol)
   Genes: 1124991.3.peg.1953

9. phosphoribosylaminoimidazole synthase, EC 6.3.3.1
   ATP + 2-(Formamido)-N1-(5-phospho-D-ribosyl)acetamidine -> 2 H+ + phosphate + 5-amino-1-(5-phospho-D-ribosyl)imidazole + ADP  (cytosol)
   Genes: 1124991.3.peg.512

10. Phosphoribosylaminoimidazole carboxylase
   5-amino-1-(5-phospho-D-ribosyl)imidazole + ATP + Bicarbonate -> H+ + phosphate + 5-amino-1-(5-phospho-D-ribosyl)imidazole-4-carboxylate + ADP  (cytosol)
   Genes: 1124991.3.peg.2579 or 1124991.3.peg.2580

11. phosphoribosylaminoimidazolesuccinocarboxamide synthase, EC 6.3.2.6
   5-amino-1-(5-phospho-D-ribosyl)imidazole-4-carboxylate + ATP + L-aspartate(1-) -> H+ + phosphate + ADP + (S)-2-[5-Amino-1-(5-phospho-D-ribosyl)imidazole-4-carboxamido]succinate  (cytosol)
   Genes: 1124991.3.peg.536

12. GAR transformylase-T, EC 2.1.2, 2.1.2.-
   ATP + Formate + N1-(5-Phospho-D-ribosyl)glycinamide -> H+ + phosphate + ADP + N2-Formyl-N1-(5-phospho-D-ribosyl)glycinamide  (cytosol)
   Genes: g.24411.CDS.1795

13. insosine kinase, EC 2.7.1.73
   ATP + Inosine -> H+ + ADP + IMP  (cytosol)
   Genes: g.24411.CDS.1292

Genes: 1124991.3.peg.2973, 1124991.3.peg.341, 1124991.3.peg.3375, 1124991.3.peg.2579, 1124991.3.peg.2580, 1124991.3.peg.1138, 1124991.3.peg.511, g.24411.CDS.1795, 1124991.3.peg.436, g.24411.CDS.1292, 1124991.3.peg.3374, 1124991.3.peg.512, 1124991.3.peg.536, 1124991.3.peg.1953

Subsystem: Purine synthesis